Glycine, serine and threonine metabolism in Catenulispora acidiphila DSM 44928
Subsystem of KBase model GCF_000024025.1, a genome-scale metabolic model of Catenulispora acidiphila DSM 44928. It holds 22 reactions and 47 genes.
The model file names no subsystems; reactions are grouped by the subsystem or pathway that their identifiers have in BiGG, VMH, KEGG or MetaCyc, so a group may be only a fragment of its pathway.

1. ATP:L-aspartate 4-phosphotransferase (rxn00337_c0), EC 2.7.2.4
   ATP + L-Aspartate <-> ADP + 4-Phospho-L-aspartate  (cytosol)
   Genes: CACI_RS31345 and CACI_RS44625

2. L-Aspartate-4-semialdehyde:NADP+ oxidoreductase (phosphorylating) (rxn01643_c0), EC 1.2.1.11
   NADPH + H+ + 4-Phospho-L-aspartate -> NADP + Phosphate + L-Aspartate4-semialdehyde  (cytosol)
   Genes: CACI_RS44620 and CACI_RS31340

3. L-Homoserine:NAD+ oxidoreductase (rxn01301_c0), EC 1.1.1.3
   NAD + L-Homoserine <-> NADH + H+ + L-Aspartate4-semialdehyde  (cytosol)
   Genes: CACI_RS05945

4. L-Homoserine:NADP+ oxidoreductase (rxn01302_c0), EC 1.1.1.3
   NADP + L-Homoserine <-> NADPH + H+ + L-Aspartate4-semialdehyde  (cytosol)
   Genes: CACI_RS05945

5. ATP:(R)-glycerate 3-phosphotransferase (rxn01102_c0), EC 2.7.1.31
   ATP + Glycerate <-> ADP + H+ + 3-Phosphoglycerate  (cytosol)
   Genes: CACI_RS08280 and CACI_RS45965

6. 3-Phospho-D-glycerate:NAD+ 2-oxidoreductase (rxn01101_c0), EC 1.1.1.95
   NAD + 3-Phosphoglycerate <-> NADH + H+ + 3-Phosphonooxypyruvate  (cytosol)
   Genes: CACI_RS18925 and CACI_RS07995 and CACI_RS13375 and CACI_RS03080 and CACI_RS00640 and CACI_RS33810 and CACI_RS26150 and CACI_RS33305 and CACI_RS38500

7. 3-Phosphoserine:2-oxoglutarate aminotransferase (rxn02914_c0), EC 2.6.1.52
   2-Oxoglutarate + phosphoserine <-> L-Glutamate + 3-Phosphonooxypyruvate  (cytosol)
   Genes: CACI_RS43455

8. Aminoacetone:oxygen oxidoreductase(deaminating)(flavin-containing) (rxn01833_c0), EC 1.4.3.21, 1.4.3.4
   H2O + O2 + Aminoacetone -> NH3 + H2O2 + 2-Oxopropanal  (cytosol)
   Genes: CACI_RS13105

9. ATP:L-homoserine O-phosphotransferase (rxn01300_c0), EC 2.7.1.39
   ATP + L-Homoserine <-> ADP + H+ + O-Phospho-L-homoserine  (cytosol)
   Genes: CACI_RS05955

10. O-phospho-L-homoserine phosphate-lyase (adding water;L-threonine-forming) (rxn01069_c0), EC 4.2.3.1, 4.2.99.2
   H2O + O-Phospho-L-homoserine -> Phosphate + L-Threonine  (cytosol)
   Genes: CACI_RS13535 and CACI_RS31790 and CACI_RS05950 and CACI_RS40145

11. L-threonine ammonia-lyase (2-oxobutanoate-forming) (rxn00737_c0), EC 4.3.1.19
   L-Threonine -> NH3 + 2-Oxobutyrate  (cytosol)
   Genes: CACI_RS03290 or CACI_RS08035

12. L-threonine acetaldehyde-lyase (glycine-forming) (rxn00541_c0), EC 4.1.2.5
   L-Threonine <-> Glycine + Acetaldehyde  (cytosol)
   Genes: CACI_RS29960 and CACI_RS25590

13. 5,10-Methylenetetrahydrofolate:glycine hydroxymethyltransferase (rxn00692_c0), EC 2.1.2.1
   H2O + Glycine + 5-10-Methylenetetrahydrofolate <-> L-Serine + Tetrahydrofolate  (cytosol)
   Genes: CACI_RS08205

14. L-serine ammonia-lyase (rxn00165_c0), EC 4.2.1.13, 4.3.1.17, 4.3.1.19
   L-Serine -> NH3 + Pyruvate  (cytosol)
   Genes: CACI_RS03360

15. L-serine hydro-lyase [adding 1-C-(indol-3-yl)glycerol 3-phosphate; L-tryptophan and glyceraldehyde-3-phosphate-forming] (rxn01964_c0), EC 4.2.1.20
   L-Serine + Indoleglycerol phosphate -> H2O + L-Tryptophan + Glyceraldehyde3-phosphate  (cytosol)
   Genes: CACI_RS28285 and CACI_RS28290

16. S-aminomethyldihydrolipoylprotein:(6S)-tetrahydrofolate aminomethyltransferase (ammonia-forming) (rxn06600_c0), EC 2.1.2.10
   Tetrahydrofolate + S-Aminomethyldihydrolipoylprotein -> NH3 + 5-10-Methylenetetrahydrofolate + Dihydrolipolprotein  (cytosol)
   Genes: CACI_RS15540 and CACI_RS09140

17. dihydrolipoylprotein:NAD+ oxidoreductase (rxn06493_c0), EC 1.8.1.4
   NAD + Dihydrolipolprotein <-> NADH + H+ + Lipoylprotein  (cytosol)
   Genes: (CACI_RS12355 and CACI_RS03980) or (CACI_RS15540 and CACI_RS23655) or (CACI_RS10120 and CACI_RS15540 and CACI_RS10125)

18. glycine:lipoylprotein oxidoreductase (decarboxylating and acceptor-aminomethylating) (rxn06377_c0), EC 1.4.4.2
   Glycine + H+ + Lipoylprotein -> CO2 + S-Aminomethyldihydrolipoylprotein  (cytosol)
   Genes: CACI_RS23655 or CACI_RS10125 or CACI_RS10120

19. glycine:oxygen oxidoreductase (deaminating) (rxn00269_c0), EC 1.4.3.19, 1.4.3.2, 1.4.3.3
   H2O + O2 + Glycine -> NH3 + H2O2 + Glyoxalate  (cytosol)
   Genes: CACI_RS29715 and CACI_RS31305

20. O-phospho-L-serine phosphohydrolase (rxn00420_c0), EC 3.1.3.3
   H2O + phosphoserine -> Phosphate + L-Serine  (cytosol)
   Genes: CACI_RS13930 or (CACI_RS41160 and CACI_RS00280 and CACI_RS11500)

21. L-cystathionine cysteine-lyase (deaminating; 2-oxobutanoate-forming) (rxn00742_c0), EC 4.4.1.1
   H2O + Cystathionine -> NH3 + L-Cysteine + 2-Oxobutyrate  (cytosol)
   Genes: CACI_RS03260

22. choline dehydrogenase (rxn10770_c0), EC 1.1.1.1
   NAD + Choline <-> NADH + H+ + Betaine aldehyde  (cytosol)
   Genes: CACI_RS22060 and CACI_RS08630